A KEGG organism pathway
Organism: Listeria monocytogenes Finland 1998 (Prokaryotes > Bacteria > Bacilli > Listeria)
Projected from a reference pathway through KEGG orthologs, so not all of it need apply to this organism.

[Reactions]
  Xylitol <=> D-Xylulose. Xylitol + NAD+ <=> D-Xylulose + NADH + H+ (R01896, EC 1.1.1.14). Catalysed by L-iditol 2-dehydrogenase: LMLG_2442, LMLG_3021, LMLG_3022.
  D-Glucose 1-phosphate => UDP-glucose. UTP + D-Glucose 1-phosphate <=> Diphosphate + UDP-glucose (R00289, EC 2.7.7.9). Catalysed by UTP--glucose-1-phosphate uridylyltransferase: LMLG_2307.
  L-Xylulose <=> L-Xylulose 1-phosphate. ATP + L-Xylulose <=> ADP + L-Xylulose 1-phosphate (R01902, EC 2.7.1.5). Catalysed by rhamnulokinase: LMLG_0182.
  L-Xylulose 1-phosphate <=> Glycerone phosphate + Glycolaldehyde (R01785, EC 4.1.2.19). Catalysed by rhamnulose-1-phosphate aldolase: LMLG_0184.
  D-Ribulose 5-phosphate <=> D-Xylulose 5-phosphate (R01529, EC 5.1.3.1). Catalysed by ribulose-phosphate 3-epimerase: LMLG_1280, LMLG_1282, LMLG_1570, LMLG_2061, LMLG_2443, LMLG_2449.
  D-Ribitol 5-phosphate <=> D-Ribulose 5-phosphate. D-Ribitol 5-phosphate + NADP+ <=> D-Ribulose 5-phosphate + NADPH + H+ (R01525, EC 1.1.1.405). Catalysed by ribitol-5-phosphate 2-dehydrogenase (NADP+): LMLG_2570.
  D-Ribulose 1-phosphate <=> Glycerone phosphate + Glycolaldehyde (R12696, EC 4.1.2.17). Catalysed by L-fuculose-phosphate aldolase: LMLG_0333.
  D-Ribitol 5-phosphate <=> CDP-ribitol. CTP + D-Ribitol 5-phosphate <=> Diphosphate + CDP-ribitol (R02921, EC 2.7.7.40). Catalysed by D-ribitol-5-phosphate cytidylyltransferase: LMLG_2569.

Name of this pathway: Pentose and glucuronate interconversions - Listeria monocytogenes Finland 1998
KEGG pathway lms00040
Class: Metabolism > Carbohydrate metabolism
